A KEGG organism pathway
Organism: Methanosarcina barkeri Wiesmoor (Prokaryotes > Archaea > Methanobacteriota > Methanosarcina)
Genes are placed on KEGG's reference pathway by orthology. The organism may not use every step.

Reactions
* L-Tyrosine <=> 3-(4-Hydroxyphenyl)pyruvate. L-Tyrosine + 2-Oxoglutarate <=> 3-(4-Hydroxyphenyl)pyruvate + L-Glutamate (R00734, EC 2.6.1.1, 2.6.1.9). Catalysed by aspartate aminotransferase: MSBRW_1604, MSBRW_2656; histidinol-phosphate aminotransferase: MSBRW_0126.
* L-Tyrosine => Tyramine. L-Tyrosine <=> Tyramine + CO2 (R00736, EC 4.1.1.25). Catalysed by tyrosine decarboxylase / aspartate 1-decarboxylase: MSBRW_3745.
* Succinate semialdehyde => Succinate. Succinate semialdehyde + NAD+ + H2O <=> Succinate + NADH + H+ (R00713, EC 1.2.1.16). Catalysed by succinate-semialdehyde dehydrogenase / glutarate-semialdehyde dehydrogenase: MSBRW_2186, MSBRW_3111.
* Succinate semialdehyde => Succinate. Succinate semialdehyde + NADP+ + H2O <=> Succinate + NADPH + H+ (R00714, EC 1.2.1.16, 1.2.1.79). Catalysed by succinate-semialdehyde dehydrogenase / glutarate-semialdehyde dehydrogenase: MSBRW_2186, MSBRW_3111.
* 3,4-Dihydroxyphenylethyleneglycol <=> 3,4-Dihydroxymandelaldehyde. 3,4-Dihydroxyphenylethyleneglycol + NAD+ <=> 3,4-Dihydroxymandelaldehyde + NADH + H+ (R04880, EC 1.1.1.1). Catalysed by alcohol dehydrogenase: MSBRW_2230.

Name of this pathway: Tyrosine metabolism - Methanosarcina barkeri Wiesmoor
KEGG pathway mbw00350
Class: Metabolism > Amino acid metabolism
